# Cardiolipin Biosynthesis CL(18:1(9Z)/22:5(7Z,10Z,13Z,16Z,19Z)/18:4(6Z,9Z,12Z,15Z)/14:0) (SMP0293617)

Organism: Mus musculus
Category: Metabolite Pathway / Metabolic

## Description
Cardiolipin (CL) is an important component of the inner mitochondrial membrane where it constitutes about 20% of the total lipid composition. It is essential for the optimal function of numerous enzymes that are involved in mitochondrial energy metabolism (Wikipedia). Cardiolipin biosynthesis occurs mainly in the mitochondria, but there also exists an alternative synthesis route for CDP-diacylglycerol that takes place in the endoplasmic reticulum. This second route may supplement this pathway. All membrane-localized enzymes are coloured dark green in the image. First, dihydroxyacetone phosphate (or glycerone phosphate) from glycolysis is used by the cytosolic enzyme glycerol-3-phosphate dehydrogenase [NAD(+)] to synthesize sn-glycerol 3-phosphate. Second, the mitochondrial outer membrane enzyme glycerol-3-phosphate acyltransferase esterifies an acyl-group to the sn-1 position of sn-glycerol 3-phosphate to form 1-acyl-sn-glycerol 3-phosphate (lysophosphatidic acid or LPA). Third, the enzyme 1-acyl-sn-glycerol-3-phosphate acyltransferase converts LPA into phosphatidic acid (PA or 1,2-diacyl-sn-glycerol 3-phosphate) by esterifying an acyl-group to the sn-2 position of the glycerol backbone. PA is then transferred to the inner mitochondrial membrane to continue cardiolipin synthesis. Fourth, magnesium-dependent phosphatidate cytidylyltransferase catalyzes the conversion of PA into CDP-diacylglycerol. Fifth, CDP-diacylglycerol--glycerol-3-phosphate 3-phosphatidyltransferase synthesizes phosphatidylglycerophosphate (PGP). Sixth, phosphatidylglycerophosphatase and protein-tyrosine phosphatase dephosphorylates PGP to form phosphatidylglycerol (PG). Last, cardiolipin synthase catalyzes the synthesis of cardiolipin by transferring a phosphatidyl group from a second CDP-diacylglycerol to PG. It requires a divalent metal cation cofactor.

## Proteins
Glycerol-3-phosphate dehydrogenase [NAD(+)], cytoplasmic (Gpd1, P13707); Glycerol-3-phosphate dehydrogenase [NAD(+)], cytoplasmic (Gpd1, Q5DTS5); 1-Acyl-sn-glycerol-3-phosphate acyltransferase epsilon (Agpat5, Q9D1E8); 1-acyl-sn-glycerol-3-phosphate acyltransferase epsilon (Agpat5, Q8CGN6); Phosphatidate cytidylyltransferase 2 (Cds2, Q99L43); Phosphatidate cytidylyltransferase 2 (Cds2, Q6NSU1); CDP-diacylglycerol--glycerol-3-phosphate 3-phosphatidyltransferase, mitochondrial (Pgs1, Q8BHF7); CDP-diacylglycerol--glycerol-3-phosphate 3-phosphatidyltransferase, mitochondrial (Pgs1, Q8R4R7); Phosphatidylglycerophosphatase and protein-tyrosine phosphatase 1 (Ptpmt1, Q66GT5); Phosphatidylglycerophosphatase and protein-tyrosine phosphatase 1 (Ptpmt1, Q9D622); Glycerol-3-phosphate acyltransferase; Cardiolipin synthase

## Genes in the diagram
Gpam, Crls1

## Metabolites
CDP-DG(18:1(9Z)/22:5(7Z,10Z,13Z,16Z,19Z)); Clupanodonoyl-CoA; Coenzyme A; Cytidine monophosphate; Cytidine triphosphate; Dihydroxyacetone phosphate; Glycerol 3-phosphate; Hydrogen Ion; LysoPA(18:1(9Z)/0:0); NAD; NADH; Oleoyl-CoA; PA(18:1(9Z)/22:5(7Z,10Z,13Z,16Z,19Z)); PG(16:0/16:0); PGP(18:1(9Z)/22:5(7Z,10Z,13Z,16Z,19Z)); Phosphate; Pyrophosphate; Water

## Reactions among these elements
1. Dihydroxyacetone phosphate + NADH => Glycerol 3-phosphate + NAD; catalyst: Glycerol-3-phosphate dehydrogenase [NAD(+)], cytoplasmic (Gpd1)
2. Oleoyl-CoA + Glycerol 3-phosphate => Coenzyme A + LysoPA(18:1(9Z)/0:0); catalyst: Glycerol-3-phosphate acyltransferase (Gpam), glycerol-3-phosphate acyltransferase
3. LysoPA(18:1(9Z)/0:0) + Clupanodonoyl-CoA => PA(18:1(9Z)/22:5(7Z,10Z,13Z,16Z,19Z)) + Coenzyme A; catalyst: 1-Acyl-sn-glycerol-3-phosphate acyltransferase epsilon (Agpat5)
4. Cytidine triphosphate + PA(18:1(9Z)/22:5(7Z,10Z,13Z,16Z,19Z)) => Pyrophosphate + CDP-DG(18:1(9Z)/22:5(7Z,10Z,13Z,16Z,19Z)); catalyst: Phosphatidate cytidylyltransferase 2 (Cds2)
5. CDP-DG(18:1(9Z)/22:5(7Z,10Z,13Z,16Z,19Z)) + Glycerol 3-phosphate => PGP(18:1(9Z)/22:5(7Z,10Z,13Z,16Z,19Z)) + Cytidine monophosphate; catalyst: CDP-diacylglycerol--glycerol-3-phosphate 3-phosphatidyltransferase, mitochondrial (Pgs1)

## References
PMID 3027100, PMID 3755721, PMID 3015943, PMID 1721057, PMID 16682971, PMID 16141072